# Cardiolipin Biosynthesis CL(a-13:0/i-15:0/17:0/25:0) (SMP0396016)

Organism: Homo sapiens
Category: Metabolite Pathway / Metabolic

## Summary
Cardiolipin (CL) is an important component of the inner mitochondrial membrane where it constitutes about 20% of the total lipid composition. It is essential for the optimal function of numerous enzymes that are involved in mitochondrial energy metabolism (Wikipedia). Cardiolipin biosynthesis occurs mainly in the mitochondria, but there also exists an alternative synthesis route for CDP-diacylglycerol that takes place in the endoplasmic reticulum. This second route may supplement this pathway. All membrane-localized enzymes are coloured dark green in the image. First, dihydroxyacetone phosphate (or glycerone phosphate) from glycolysis is used by the cytosolic enzyme glycerol-3-phosphate dehydrogenase [NAD(+)] to synthesize sn-glycerol 3-phosphate. Second, the mitochondrial outer membrane enzyme glycerol-3-phosphate acyltransferase esterifies an acyl-group to the sn-1 position of sn-glycerol 3-phosphate to form 1-acyl-sn-glycerol 3-phosphate (lysophosphatidic acid or LPA). Third, the enzyme 1-acyl-sn-glycerol-3-phosphate acyltransferase converts LPA into phosphatidic acid (PA or 1,2-diacyl-sn-glycerol 3-phosphate) by esterifying an acyl-group to the sn-2 position of the glycerol backbone. PA is then transferred to the inner mitochondrial membrane to continue cardiolipin synthesis. Fourth, magnesium-dependent phosphatidate cytidylyltransferase catalyzes the conversion of PA into CDP-diacylglycerol. Fifth, CDP-diacylglycerol--glycerol-3-phosphate 3-phosphatidyltransferase synthesizes phosphatidylglycerophosphate (PGP). Sixth, phosphatidylglycerophosphatase and protein-tyrosine phosphatase dephosphorylates PGP to form phosphatidylglycerol (PG). Last, cardiolipin synthase catalyzes the synthesis of cardiolipin by transferring a phosphatidyl group from a second CDP-diacylglycerol to PG. It requires a divalent metal cation cofactor.

## Reactions among these elements
1. Dihydroxyacetone phosphate + NADH => Glycerol 3-phosphate + NAD; catalyst: Glycerol-3-phosphate dehydrogenase [NAD(+)], cytoplasmic (GPD1)
2. Anteisotridecanoyl-CoA + Glycerol 3-phosphate => Coenzyme A + LysoPA(a-13:0/0:0); catalyst: Glycerol-3-phosphate acyltransferase (GPAM)
3. LysoPA(a-13:0/0:0) + Isopentadecanoyl-CoA => PA(a-13:0/i-15:0) + Coenzyme A; catalyst: 1-Acyl-sn-glycerol-3-phosphate acyltransferase epsilon (AGPAT5)
4. Cytidine triphosphate + PA(a-13:0/i-15:0) => Pyrophosphate + CDP-DG(a-13:0/i-15:0); catalyst: Phosphatidate cytidylyltransferase 2 (CDS2)
5. CDP-DG(a-13:0/i-15:0) + Glycerol 3-phosphate => PGP(a-13:0/i-15:0) + Cytidine monophosphate; catalyst: CDP-diacylglycerol--glycerol-3-phosphate 3-phosphatidyltransferase, mitochondrial (PGS1)

## Proteins
Glycerol-3-phosphate dehydrogenase [NAD(+)], cytoplasmic (GPD1, P21695); 1-Acyl-sn-glycerol-3-phosphate acyltransferase epsilon (AGPAT5, Q9NUQ2); Phosphatidate cytidylyltransferase 2 (CDS2, O95674); CDP-diacylglycerol--glycerol-3-phosphate 3-phosphatidyltransferase, mitochondrial (PGS1, Q32NB8); Phosphatidylglycerophosphatase and protein-tyrosine phosphatase 1 (PTPMT1, Q8WUK0); Cardiolipin synthase (CRLS1, Q9UJA2); Glycerol-3-phosphate acyltransferase

## Genes in the diagram
GPAM

## Metabolites
Anteisotridecanoyl-CoA; CDP-DG(a-13:0/i-15:0); Coenzyme A; Cytidine monophosphate; Cytidine triphosphate; Dihydroxyacetone phosphate; Glycerol 3-phosphate; Hydrogen Ion; Isopentadecanoyl-CoA; LysoPA(a-13:0/0:0); NAD; NADH; PA(a-13:0/i-15:0); PG(16:0/16:0); PGP(a-13:0/i-15:0); Phosphate; Pyrophosphate; Water

## References
PMID 16678169, PMID 21173190, PMID 22409430, PMID 16460752, PMID 24549054, PMID 7772607, PMID 14702039, PMID 17974005